59610.0 (lanl/friendlyNets), a genome-scale metabolic model of Desulforamulus reducens: subsystems with one or two reactions
The model file names no subsystems; reactions are grouped by the subsystem or pathway that their identifiers have in BiGG, VMH, KEGG or MetaCyc, so a group may be only a fragment of its pathway.

Benzoate degradation
- NADP + (S)-3-Hydroxybutyryl-CoA ⇌ NADPH + Acetoacetyl-CoA + H+ in the cytosol. (S)-3-Hydroxybutanoyl-CoA:NADP+ oxidoreductase (EC 1.1.1.157), encoded by ABO50305.1 or ABO50412.1 or ABO50023.1.
- 3-Oxoadipate + 5 H+ + Succinyl-CoA ⇌ 3-Oxoadipyl-CoA + Succinate in the cytosol. Succinyl-CoA:3-oxoadipate CoA-transferase (EC 2.8.3.6), encoded by ABO50413.1 or ABO48952.1 or ABO48951.1.

Pentose and glucuronate interconversions
- UTP + Glucose-1-phosphate → PPi + UDP-glucose in the cytosol. UTP:alpha-D-glucose-1-phosphate uridylyltransferase (EC 2.7.7.9), encoded by ABO51603.1.
- UDP-glucose + H2O + 2 NAD ⇌ UDPglucuronate + 2 NADH + 3 H+ in the cytosol. UDP-glucose:NAD+ 6-oxidoreductase (EC 1.1.1.22), encoded by ABO51530.1.

glycerol-3-phosphate to cytochrome bo oxidase electron transfer
- Glycerol-3-phosphate + Ubiquinone-8 → Glycerone-phosphate + Ubiquinol-8 in the cytosol. sn-glycerol 3-phosphate:ubiquinone-8 oxidoreductase (EC 1.1.5.3, 1.1.99.5), encoded by ABO51346.1 or (ABO51348.1 and ABO51347.1).
- Glycerol-3-phosphate + 2-Demethylmenaquinone 8 → Glycerone-phosphate + 2-Demethylmenaquinol 8 in the cytosol. anaerobic glycerol-3-phosphate dehydrogenase (EC 1.1.5.3, 1.1.99.5), encoded by ABO51348.1 and ABO51347.1.

(aminomethyl)phosphonate degradation
- H2O + PPi → 2 Phosphate + H+ in the cytosol. diphosphate phosphohydrolase (EC 3.6.1.1), encoded by ABO50614.1.

L-carnitine degradation I
- Carnitine + gamma-butyrobetainyl-CoA ⇌ gamma-butyrobetaine + Carnitinyl-CoA + H+ in the cytosol. gamma-butyrobetainyl-CoA: carnitine CoA transferase (EC 2.8.3.-, 2.8.3.21), encoded by ABO49113.1.
- Carnitine [extracellular space] + gamma-butyrobetaine [cytosol] ⇌ gamma-butyrobetaine [extracellular space] + Carnitine [cytosol]. Carnitine/butyrobetaine antiporter (periplasm), encoded by ABO49111.1.

Taurine and hypotaurine metabolism
- ATP + Acetate ⇌ Acetylphosphate + ADP in the cytosol. ATP:acetate phosphotransferase (EC 2.7.2.1, 2.7.2.15), encoded by ABO50611.1.

poly(ribitol phosphate) wall teichoic acid biosynthesis I (B. subtilis)
- UDP-N-acetyl-D-mannosamine + Undecaprenyl diphospho N-acetyl-glucosamine ⇌ N-Acetyl-beta-D-mannosaminyl-1,4-N-acetyl-D- glucosaminyldiphosphoundecaprenol + UDP in the cytosol. UDP-N-acetyl-D-mannosamine:N-acetyl-beta-D-glucosaminyldiphosphoundecaprenol beta-1,4-N-acetylmannosaminyltransferase (EC 2.4.1.187), encoded by ABO51615.1.

L-lysine biosynthesis I
- L-Aspartate4-semialdehyde + Pyruvate → Dihydrodipicolinate + 2 H2O + H+ in the cytosol. L-Aspartate-4-semialdehyde hydro-lyase (adding pyruvate and cyclizing) (EC 4.2.1.52), encoded by ABO50458.1.

glycerol degradation I
- Glycerol [cytosol] ⇌ Glycerol [extracellular space]. glycerol transport in/out via diffusion reversible, encoded by ABO51350.1.

Aminobenzoate degradation
- Benzamide + H2O → Benzoate + NH3 in the cytosol. Acylamide aminohydrolase (EC 3.5.1.4), encoded by ABO50706.1 or ABO50790.1.

Galactose metabolism
- D-Tagatose 6-phosphate + ATP → D-Tagatose 1,6-biphosphate + ADP + H+ in the cytosol. ATP:D-tagatose-6-phosphate 1-phosphotransferase (EC 2.7.1.11, 2.7.1.144, 2.7.1.56), encoded by ABO50323.1 or ABO50823.1.
- UDP-glucose ⇌ UDP-galactose in the cytosol. UDPglucose 4-epimerase (EC 5.1.3.2), encoded by ABO51505.1 or ABO50416.1.

superoxide radicals degradation
- O2 + H2O2 → 2 O2- + 2 H+ in the cytosol. Superoxide:superoxide oxidoreductase (EC 1.15.1.1), encoded by ABO50618.1 or ABO49773.1 or ABO50618.1.

C5-Branched dibasic acid metabolism
- L-threo-3-Methylaspartate ⇌ Mesaconate + NH3 in the cytosol. L-threo-3-Methylaspartate ammonia-lyase (EC 4.3.1.2), encoded by ABO51195.1.
- L-threo-3-Methylaspartate ⇌ L-Glutamate in the cytosol. L-threo-3-Methylaspartate carboxy-aminomethylmutase (EC 5.4.99.1), encoded by ABO51196.1 or ABO51198.1.

Aminoacyl-tRNA biosynthesis
- tRNA(Pro) + ATP + L-Proline → L-Prolyl-tRNA(Pro) + PPi + AMP + 2 H+ in the cytosol. L-Proline:tRNA(Pro) ligase (AMP-forming) (EC 6.1.1.15), encoded by ABO50485.1.

rubber biosynthesis
- Farnesyldiphosphate + Isopentenyldiphosphate → trans,trans,cis-Geranylgeranyl diphosphate + PPi + H+ in the cytosol. Farnesyl diphosphate:Isopentenyl diphosphate farnesyl cistransferase (EC 2.5.1.-), encoded by ABO49980.1 or ABO50491.1.

glycerol degradation V
- Glycerone + Phosphoenolpyruvate ⇌ Pyruvate + Glycerone-phosphate in the cytosol. Phosphoenolpyruvate:glycerone phosphotransferase (EC 2.7.1.121), encoded by ABO48879.1.

Glutathione metabolism
- H2O + Cys-Gly ⇌ Glycine + L-Cysteine in the cytosol. L-cysteinylglycine dipeptidase (EC 3.4.11.1, 3.4.11.2, 3.4.11.23), encoded by ABO50120.1 or ABO48785.1 or ABO49586.1.

ATP biosynthesis
- ADP [cytosol] + Phosphate [cytosol] + 4 H+ [extracellular space] ⇌ H2O [cytosol] + ATP [cytosol] + 3 H+ [cytosol]. F(1)-ATPase (EC 3.6.3.14, 7.1.2.2), encoded by (ABO51655.1 and ABO51652.1 and (ABO51660.1 or ABO51659.1) and ABO51653.1 and ABO51651.1 and ABO51654.1) or ABO51656.1 or ABO51658.1 or ABO51657.1.
- ADP [cytosol] + Phosphate [cytosol] + 4 H+ [extracellular space] → H2O [cytosol] + ATP [cytosol] + 3 H+ [cytosol]. coupling factors (F0, F1 and CF1) (EC 3.6.3.14, 7.1.2.2), no gene assigned.

adenosylcobalamin biosynthesis II (aerobic)
- S-Adenosyl-L-methionine + UroporphyrinogenIII ⇌ Precorrin 1 + S-Adenosyl-homocysteine + H+ in the cytosol. S-adenosyl-L-methionine:uroporphyrinogen-III C-methyltransferase (EC 2.1.1.107), encoded by ABO50679.1.
- S-Adenosyl-L-methionine + Precorrin 1 ⇌ S-Adenosyl-homocysteine + Precorrin 2 in the cytosol. S-adenosyl-L-methionine:precorrin-1 C-methyltransferase (EC 2.1.1.107), encoded by ABO50679.1.

D-Alanine metabolism
- L-Alanine ⇌ D-Alanine in the cytosol. alanine racemase (EC 5.1.1.1), encoded by ABO51369.1.
- ATP + 2 D-Alanine → ADP + Phosphate + H+ + Ala-Ala in the cytosol. D-AlanineD-Alanine ligase (ADP-forming) (EC 6.3.2.4), encoded by ABO50321.1.

Butanoate metabolism
- Acetoacetate + ATP + CoA → PPi + AMP + H+ + Acetoacetyl-CoA in the cytosol. Acetoacetate:CoA ligase (AMP-forming) (EC 6.2.1.16), encoded by ABO51466.1.

aerobic respiration I (cytochrome c)
- NADH + H+ + Ubiquinone-8 → NAD + Ubiquinol-8 in the cytosol. dihydronicotinamide adenine dinucleotide-coenzyme Q reductase (EC 1.6.5.2, 1.6.5.3, 1.6.5.9), encoded by ABO51735.1 or ABO48980.1.
- Succinate + Ubiquinone-8 ⇌ Fumarate + Ubiquinol-8 in the cytosol. fumarate reductase complex (i.e. FRD, involved in anaerobic respiration, repressed in aerobic respiration) (EC 1.3.5.1, 1.3.99.1), encoded by ABO50394.1 or ABO50392.1 or ABO50393.1.

ophiobolin F biosynthesis
- Geranylgeranyl diphosphate + Isopentenyldiphosphate → pendp + PPi + H+ in the cytosol. geranylgeranyl-diphosphate:isopentenyl-diphosphate transtransferase (EC 2.5.1.81), encoded by ABO50699.1 or ABO50683.1.

enterobacterial common antigen biosynthesis
- UDP-N-acetylglucosamine + Undecaprenylphosphate ⇌ UMP + Undecaprenyl diphospho N-acetyl-glucosamine in the cytosol. UDP-N-acetyl-D-glucosamine:undecaprenyl-phosphate N-acetyl-D-glucosamine phosphotransferase (EC 2.7.8.33), encoded by ABO51604.1.

Selenocompound metabolism
- Selenide + H2O + ATP → Selenophosphate + Phosphate + AMP + 2 H+ in the cytosol. ATP:selenide, water phosphotransferase (EC 2.7.9.3), encoded by ABO49775.1.

Glycerolipid metabolism
- ATP + Glycerol → ADP + H+ + Glycerol-3-phosphate in the cytosol. ATP:glycerol 3-phosphotransferase (EC 2.7.1.30), encoded by ABO51349.1.
- NAD + Glycerol ⇌ NADH + H+ + D-Glyceraldehyde in the cytosol. Glycerol:NAD+ oxidoreductase (EC 1.1.1.-, 1.1.1.1, 1.1.1.21), encoded by ABO50025.1 or ABO51180.1 or ABO50029.1 or ABO50786.1 or ABO50787.1.

beta-Alanine metabolism
- L-Aspartate + H+ → beta-Alanine + CO2 in the cytosol. L-aspartate 1-carboxy-lyase (beta-alanine-forming) (EC 4.1.1.11, 4.1.1.15), encoded by ABO48711.1 or ABO50315.1.
- ATP + beta-Alanine + Pantoate → PPi + AMP + 2 H+ + PAN in the cytosol. (R)-Pantoate:beta-alanine ligase (AMP-forming) (EC 6.3.2.1), encoded by ABO48710.1 or ABO50314.1.

pyruvate to cytochrome bo oxidase electron transfer
- H2O + Pyruvate + Ubiquinone-8 → CO2 + Acetate + Ubiquinol-8 in the cytosol. pyruvic (cytochrome b1) dehydrogenase (EC 1.2.2.2, 1.2.5.1), encoded by ABO50415.1.

long-chain fatty acid activation
- ocdca + ATP + CoA → strcoa + PPi + AMP + H+ in the cytosol. acyl-coenzyme A ligase (EC 6.2.1.3), encoded by ABO51466.1.
- Myristic acid + ATP + CoA → PPi + AMP + H+ + Myristoyl-CoA in the cytosol. acyl-coenzyme A ligase (EC 6.2.1.3), encoded by ABO51466.1.

Carbon fixation pathways in prokaryotes
- Fumarate + FADH2 → FAD + Succinate + H+ in the cytosol. Succinate:(acceptor) oxidoreductase (EC 1.3.99.1), encoded by ABO50394.1.

Styrene degradation
- Acrylamide + H2O → Acrylate + NH3 in the cytosol. AMID5 (EC 3.5.1.4), encoded by ABO50706.1 or ABO50790.1.

Lipopolysaccharide biosynthesis
- UDP-N-acetylglucosamine + H+ + HMA → UDP-3-O-(beta-hydroxymyristoyl)-N-acetylglucosamine + ACP in the cytosol. (R)-3-Hydroxytetradecanoly-[acyl-carrier-protein]:UDP-N-acetyl-glucosamine 3-O-(3-hydroxytetradecanoyl)transferase (EC 2.3.1.129), encoded by ABO50588.1.

9-decynoate biosynthesis
- Decanoate + ATP + ACP → PPi + AMP + H+ + Decanoyl-ACP in the cytosol. acyl-[acyl-carrier-protein] synthetase  (n-C10:0) (EC 6.2.1.20), encoded by ABO50588.1.

sedoheptulose bisphosphate bypass
- ATP + Sedoheptulose7-phosphate → ADP + H+ + Sedoheptulose 1,7-bisphosphate in the cytosol. ATP:Sedoheptulose 7-phosphate 1-phosphotransferase (EC 2.7.1.11), encoded by ABO50323.1 or ABO50823.1.

thiamine diphosphate biosynthesis I (E. coli)
- (2R,5Z)-4-methyl-5-[2-(phosphonatooxy)ethylidene]-2,5-dihydro-1,3-thiazole-2-carboxylate + 2 H+ + 4-Amino-2-methyl-5-diphosphomethylpyrimidine → CO2 + PPi + Thiamine phosphate in the cytosol. thiamin phosphate synthase (EC 2.5.1.3), encoded by ABO49135.1 or ABO48626.1.

thiazole biosynthesis II (aerobic bacteria)
- Adenylated-ThiS-Proteins + PPi → ATP + C-terminal Gly-Gly residue in the cytosol. ATP:[ThiS] adenylyltransferase (EC 2.7.7.73, 2.7.7.M15), encoded by ABO48625.1.
- C-terminal Gly-Gly residue + 2 H2O + H+ + (2R,5Z)-4-methyl-5-[2-(phosphonatooxy)ethylidene]-2,5-dihydro-1,3-thiazole-2-carboxylate → Iminoglycine + C-terminal Gly-NH-CH(2)-C(O)SH residue + 1-deoxy-D-xylulose5-phosphate in the cytosol. thiazole synthase (EC 2.8.1.10), encoded by ABO48623.1.

bis(guanylyl molybdenum cofactor) biosynthesis
- H+ + Molybdopterin + Mo-molybdopterin ⇌ H2O + bis(molybdenum cofactor) in the cytosol. rxn41683_c0, encoded by ABO49646.1.
- bis(molybdenum cofactor) + 2 GTP ⇌ bis(guanylyl molybdopterin) cofactor + 2 PPi in the cytosol. rxn44539_c0 (EC 2.7.7.77), encoded by ABO49646.1.

cytidylyl molybdenum cofactor biosynthesis
- CTP + Mo-molybdopterin ⇌ MCD + PPi in the cytosol. molybdenum cofactor cytidylyltransferase (EC 2.7.7.76), encoded by ABO51265.1.

prenylated FMNH2 biosynthesis
- FMNH2 + DMAP ⇌ 3,3,4,5-tetramethyl-7-[(2S,3S,4R)-2,3,4-trihydroxy-5-(phosphonatooxy)pentyl]-2,3-dihydro-1H,7H-naphtho[1,8-fg]pteridine-9,11(8H,10H)-dione + Phosphate in the cytosol. rxn46694_c0 (EC 2.5.1.129), encoded by ABO50987.1.

thiazole biosynthesis I (facultative anaerobic bacteria)
- NADPH + S-Adenosyl-L-methionine + L-Tyrosine ⇌ p-Cresol + NADP + L-Methionine + 5'-Deoxyadenosine + Iminoglycine in the cytosol. rxn42709_c0 (EC 4.1.99.19), encoded by ABO48624.1.

guanylyl molybdenum cofactor biosynthesis
- GTP + Mo-molybdopterin ⇌ MGD + PPi in the cytosol. MobA (EC 2.7.7.77), encoded by ABO49646.1.

reductive acetyl coenzyme A pathway I (homoacetogenic bacteria)
- 2 Oxidized-ferredoxins + H2O + CO ⇌ 2 Reduced-ferredoxins + CO2 + 3 H+ in the cytosol. rxn40505_c0 (EC 1.2.7.4), encoded by ABO49191.1.

pyruvate fermentation to acetate and lactate I
- NAD + CoA + Pyruvate → NADH + CO2 + Acetyl-CoA in the cytosol. pyruvate:NAD+ 2-oxidoreductase (CoA-acetylating) (EC 1.2.1.-, 1.2.1.M10, 1.2.4.1), encoded by ABO51336.1 or ABO48913.1 or ABO49148.1.

S-methyl-5'-thioadenosine degradation III
- H2O + H+ + 5-Methylthioadenosine → 5'-Deoxy-5'-methylthioinosine + NH3 in the cytosol. S-methyl-5'-thioadenosine amidohydrolase (EC 3.5.4.31), encoded by ABO50578.1 or ABO50578.1.

bis(tungstenpterin) cofactor biosynthesis
- tungstate [extracellular space] + H2O [cytosol] + ATP [cytosol] → tungstate [cytosol] + ADP [cytosol] + Phosphate [cytosol] + H+ [cytosol]. tungstate transport via ABC system (periplasm) (EC 7.3.2.g), encoded by ABO50780.1 or ABO50373.1 or ABO50811.1 or ABO50779.1.

methylerythritol phosphate pathway I
- Oxidized-flavodoxins + H2O + 1-Hydroxy-2-methyl-2-butenyl 4-diphosphate ⇌ Reduced-flavodoxins + 2 H+ + 2-C-methyl-D-erythritol2-4-cyclodiphosphate in the cytosol. rxn43581_c0 (EC 1.17.7.3), encoded by ABO50486.1.

UDP-N-acetyl-beta-L-fucosamine biosynthesis
- UDP-2-acetamido-2,6-dideoxy-beta-L-talose ⇌ UDP-2-acetamido-2,6-dideoxy-L-galactose(2-) in the cytosol. UDP-2-acetamido-2,6-dideoxy-beta-L-talose 2-epimerase (EC 5.1.3.28), encoded by ABO51534.1.

superpathway of menaquinol-8 biosynthesis II
- 1,4-Dihydroxy-6-naphthoate + UNKNOWN → Cyclic de-hypoxanthine futalosine in the cytosol. RXN-10622, encoded by ABO51736.1.

lipoate biosynthesis and incorporation III (Bacillus)
- Gcv-H + Octanoyl-ACP ⇌ N(6)-octanoyl-L-lysine residue + H+ + ACP in the cytosol. octanoyl:GcvH transferase (EC 2.3.1.181), encoded by ABO49149.1.

glycogen degradation I
- Phosphate + Maltotetraose → Glucose-1-phosphate + Amylotriose in the cytosol. maltodextrin phosphorylase (EC 2.4.1.1), encoded by ABO49896.1 or ABO48989.1.

L-lysine degradation VII
- H2O2 + 2-Oxo-6-aminocaproate → H2O + CO2 + 5-Aminopentanoate in the cytosol. RXN-8243, no gene assigned.

trehalose biosynthesis I
- UDP + Trehalose 6-phosphate → UDP-glucose + D-glucose-6-phosphate in the cytosol. UDPglucose:D-glucose-6-phosphate 1-alpha-D-glucosyltransferase (EC 2.4.1.15), no gene assigned.

mixed acid fermentation
- Phosphate + Oxaloacetate → Phosphoenolpyruvate + H2CO3 in the cytosol. phosphate:oxaloacetate carboxy-lyase (phosphorylating) (EC 4.1.1.31), no gene assigned.

assimilatory sulfate reduction II
- 3 H2O + H2S + 6 Oxidized-ferredoxins → 6 H+ + Sulfite + 6 Reduced-ferredoxins in the cytosol. SULFITE-REDUCTASE-FERREDOXIN-RXN (EC 1.8.7.1), no gene assigned.

superpathway of phospholipid biosynthesis I (bacteria)
- 1,2-diacyl-sn-glycero-3-phospho-L-serine + H+ → L-1-PHOSPHATIDYL-ETHANOLAMINE + CO2 in the cytosol. phosphatidylserine decarboxylase (EC 4.1.1.65), no gene assigned.

superpathway of phospholipid biosynthesis II (plants)
- L-Serine + L-1-PHOSPHATIDYL-ETHANOLAMINE → Aminoethanol + 1,2-diacyl-sn-glycero-3-phospho-L-serine in the cytosol. L-serine-phosphatidylethanolamine phosphatidyltransferase (EC 2.7.8.29), no gene assigned.